reductive TCA cycle I in an organism or community that the file does not name
Subsystem of Cecum.out.p_ctg.gfa.seq.fa.len.circular.fa.152 (ParkinsonLab/ChickenGIT_modeling), a genome-scale metabolic model of an organism or community that the file does not name. It holds 15 reactions and 2 genes.

1. citrate hydroxymutase, EC 4.2.1.3, 4.2.1.4
   Citrate ⇌ Isocitrate  (cytosol)
   Genes: Cecum_out_p_ctg_gfa_seq_fa_len_circular__304703_306814

2. Isocitrate:NADP+ oxidoreductase (decarboxylating), EC 1.1.1.42
   NADP + Isocitrate → CO2 + NADPH + 2-Oxoglutarate  (cytosol)
   Genes: Cecum_out_p_ctg_gfa_seq_fa_len_circular__712575_711379

3. Isocitrate:NADP+ oxidoreductase (decarboxylating), EC 1.1.1.42
   NADP + Isocitrate ⇌ H+ + NADPH + Oxalosuccinate  (cytosol)
   Genes: Cecum_out_p_ctg_gfa_seq_fa_len_circular__712575_711379

4. oxalosuccinate carboxy-lyase (2-oxoglutarate-forming), EC 1.1.1.42
   H+ + Oxalosuccinate → CO2 + 2-Oxoglutarate  (cytosol)
   Genes: Cecum_out_p_ctg_gfa_seq_fa_len_circular__712575_711379

5. Isocitrate:NADP+ oxidoreductase, EC 1.1.1.42
   NADP + D-threo-Isocitric acid ⇌ H+ + NADPH + Oxalosuccinate  (cytosol)
   Genes: Cecum_out_p_ctg_gfa_seq_fa_len_circular__712575_711379

6. Isocitrate:NADP+ oxidoreductase, EC 1.1.1.42
   NADP + D-erythro-Isocitric acid ⇌ H+ + NADPH + Oxalosuccinate  (cytosol)
   Genes: Cecum_out_p_ctg_gfa_seq_fa_len_circular__712575_711379

7. isocitrate hydro-lyase (cis-aconitate-forming), EC 4.2.1.3, 4.2.1.4
   Isocitrate ⇌ H2O + cis-Aconitate  (cytosol)
   Genes: Cecum_out_p_ctg_gfa_seq_fa_len_circular__304703_306814

8. citrate hydro-lyase (cis-aconitate-forming), EC 4.2.1.3, 4.2.1.4
   Citrate ⇌ H2O + cis-Aconitate  (cytosol)
   Genes: Cecum_out_p_ctg_gfa_seq_fa_len_circular__304703_306814

9. isocitrate hydro-lyase (cis-aconitate-forming), EC 4.2.1.3, 4.2.1.4
   D-threo-Isocitric acid ⇌ H2O + cis-Aconitate  (cytosol)
   Genes: Cecum_out_p_ctg_gfa_seq_fa_len_circular__304703_306814

10. isocitrate hydro-lyase (cis-aconitate-forming), EC 4.2.1.3, 4.2.1.4
   D-erythro-Isocitric acid ⇌ H2O + cis-Aconitate  (cytosol)
   Genes: Cecum_out_p_ctg_gfa_seq_fa_len_circular__304703_306814

11. pyruvate ferredoxin oxidoreductase, EC 1.2.7.1
   CO2 + H+ + Acetyl-CoA + 2 Reducedferredoxin ⇌ Pyruvate + CoA + 2 Oxidizedferredoxin  (cytosol)

12. citrate hydroxymutase, EC 4.2.1.3, 4.2.1.4
   Citrate ⇌ D-threo-Isocitric acid  (cytosol)
   Genes: Cecum_out_p_ctg_gfa_seq_fa_len_circular__304703_306814

13. Isocitrate:NADP+ oxidoreductase (decarboxylating), EC 1.1.1.42
   NADP + D-threo-Isocitric acid → CO2 + NADPH + 2-Oxoglutarate  (cytosol)
   Genes: Cecum_out_p_ctg_gfa_seq_fa_len_circular__712575_711379

14. citrate hydroxymutase, EC 4.2.1.3, 4.2.1.4
   Citrate ⇌ D-erythro-Isocitric acid  (cytosol)
   Genes: Cecum_out_p_ctg_gfa_seq_fa_len_circular__304703_306814

15. Isocitrate:NADP+ oxidoreductase (decarboxylating), EC 1.1.1.42
   NADP + D-erythro-Isocitric acid → CO2 + NADPH + 2-Oxoglutarate  (cytosol)
   Genes: Cecum_out_p_ctg_gfa_seq_fa_len_circular__712575_711379